One subsystem of model_synecho (BioSystemsUM/biomeneco), a genome-scale metabolic model of an organism or community that the file does not name: 3 reactions and 3 genes.

reaction | equation | compartment | EC | gene rule | PMID
Gangliotriaosylceramide-II3 sulfate + H2O <=> Lactosylceramide sulfate + N-Acetyl-D-galactosamine | Gangliotriaosylceramide-II3 sulfate + H2O <=> N-Acetyl-D-galactosamine + Lactosylceramide sulfate | cytoplasmic | 3.2.1.52 | WP_010873055.1 | -
Glucosylceramide + H2O => D-Glucose + N-Acylsphingosine | Glucosylceramide + H2O => D-Glucose + N-Acylsphingosine | cytoplasmic | 3.2.1.45 | WP_010872294.1 | -
UDP-glucose + N-Acylsphingosine => UDP + Glucosylceramide | N-Acylsphingosine + UDP-glucose => UDP + Glucosylceramide + H+ | cytoplasmic | 2.4.1.80 | WP_199303571.1 | -

Genes: WP_010872294.1, WP_199303571.1, WP_010873055.1

Subsystem: Sphingolipid metabolism